Lactobacillus fermentum strain LfQi6 (Tjmoutinho/Lactobacillus): Glycolysis / Gluconeogenesis
Organism: Limosilactobacillus fermentum
18 reactions and 33 genes.
The model file names no subsystems; reactions are grouped by the subsystem or pathway that their identifiers have in BiGG, VMH, KEGG or MetaCyc, so a group may be only a fragment of its pathway.

1. ITP:oxaloacetate carboxy-lyase (adding ITP; phosphoenolpyruvate-forming) (rxn00519_c), EC 4.1.1.32
   Oxaloacetate + ITP ⇌ CO2 + Phosphoenolpyruvate + IDP  (cytosol)
   Genes: 1613__SBML_DOT SBML_DOT__peg_._162

2. ATP:pyruvate 2-O-phosphotransferase (rxn00148_c), EC 2.7.1.40
   ATP + Pyruvate ⇌ ADP + Phosphoenolpyruvate + H+  (cytosol)
   Genes: 1613__SBML_DOT SBML_DOT__peg_._1148

3. 2-phospho-D-glycerate hydro-lyase (phosphoenolpyruvate-forming) (rxn00459_c), EC 4.2.1.11
   2-Phospho-D-glycerate ⇌ H2O + Phosphoenolpyruvate  (cytosol)
   Genes: 1613__SBML_DOT SBML_DOT__peg_._1351 or 1613__SBML_DOT SBML_DOT__peg_._690

4. D-Glyceraldehyde-3-phosphate:NAD+ oxidoreductase(phosphorylating) (rxn00781_c), EC 1.2.1.12, 1.2.1.59
   NAD + Phosphate + Glyceraldehyde3-phosphate ⇌ NADH + H+ + 1,3-Bisphospho-D-glycerate  (cytosol)
   Genes: 1613__SBML_DOT SBML_DOT__peg_._1354

5. ATP:3-phospho-D-glycerate 1-phosphotransferase (rxn01100_c), EC 2.7.2.3
   ATP + 3-Phosphoglycerate ⇌ ADP + 1,3-Bisphospho-D-glycerate  (cytosol)
   Genes: 1613__SBML_DOT SBML_DOT__peg_._1353

6. GTP:oxaloacetate carboxy-lyase (adding GTP;phosphoenolpyruvate-forming) (rxn00305_c), EC 4.1.1.32
   Oxaloacetate + GTP → CO2 + GDP + Phosphoenolpyruvate  (cytosol)
   Genes: 1613__SBML_DOT SBML_DOT__peg_._162

7. (S)-Lactate:NAD+ oxidoreductase (rxn00499_c), EC 1.1.1.27
   NAD + L-Lactate ⇌ NADH + Pyruvate + H+  (cytosol)
   Genes: (1613__SBML_DOT SBML_DOT__peg_._1225 or 1613__SBML_DOT SBML_DOT__peg_._1443 or 1613__SBML_DOT SBML_DOT__peg_._1576 or 1613__SBML_DOT SBML_DOT__peg_._2010 or 1613__SBML_DOT SBML_DOT__peg_._554) or (1613__SBML_DOT SBML_DOT__peg_._1225 or 1613__SBML_DOT SBML_DOT__peg_._1443 or 1613__SBML_DOT SBML_DOT__peg_._1576 or 1613__SBML_DOT SBML_DOT__peg_._2010 or 1613__SBML_DOT SBML_DOT__peg_._554)

8. pyruvate:thiamin diphosphate acetaldehydetransferase (decarboxylating) (rxn00011_c), EC 1.2.4.1, 2.2.1.6, 4.1.1.1
   Pyruvate + TPP + H+ → CO2 + 2-Hydroxyethyl-ThPP  (cytosol)
   Genes: 1613__SBML_DOT SBML_DOT__peg_._1675 and 1613__SBML_DOT SBML_DOT__peg_._1676

9. 2-(alpha-Hydroxyethyl)thiamine diphosphate:lipoamide (rxn02342_c), EC 1.2.4.1
   Lipoamide + 2-Hydroxyethyl-ThPP ⇌ TPP + S-Acetyldihydrolipoamide  (cytosol)
   Genes: 1613__SBML_DOT SBML_DOT__peg_._1675 and 1613__SBML_DOT SBML_DOT__peg_._1676

10. acetyl-CoA:enzyme N6-(dihydrolipoyl)lysine S-acetyltransferase (rxn01871_c), EC 2.3.1.12
   Acetyl-CoA + Dihydrolipoamide ⇌ CoA + S-Acetyldihydrolipoamide  (cytosol)
   Genes: 1613__SBML_DOT SBML_DOT__peg_._1677

11. D-glyceraldehyde-3-phosphate aldose-ketose-isomerase (rxn00747_c), EC 5.3.1.1
   Glyceraldehyde3-phosphate ⇌ Glycerone-phosphate  (cytosol)
   Genes: 1613__SBML_DOT SBML_DOT__peg_._1300 or 1613__SBML_DOT SBML_DOT__peg_._1352

12. 2-Phospho-D-glycerate 2,3-phosphomutase (rxn01106_c), EC 5.4.2.1, 5.4.2.11, 5.4.2.12
   2-Phospho-D-glycerate ⇌ 3-Phosphoglycerate  (cytosol)
   Genes: 1613__SBML_DOT SBML_DOT__peg_._1274 or 1613__SBML_DOT SBML_DOT__peg_._1552 or 1613__SBML_DOT SBML_DOT__peg_._827

13. Ethanol:NAD+ oxidoreductase (rxn00543_c), EC 1.1.1.1, 1.1.1.71
   NAD + Ethanol ⇌ NADH + H+ + Acetaldehyde  (cytosol)
   Genes: (1613__SBML_DOT SBML_DOT__peg_._1201 or 1613__SBML_DOT SBML_DOT__peg_._1524 or 1613__SBML_DOT SBML_DOT__peg_._1635 or 1613__SBML_DOT SBML_DOT__peg_._499 or 1613__SBML_DOT SBML_DOT__peg_._564) or (1613__SBML_DOT SBML_DOT__peg_._1201 or 1613__SBML_DOT SBML_DOT__peg_._1524 or 1613__SBML_DOT SBML_DOT__peg_._1635 or 1613__SBML_DOT SBML_DOT__peg_._499 or 1613__SBML_DOT SBML_DOT__peg_._564)

14. alpha-D-Glucose 1-phosphate 1,6-phosphomutase (rxn00704_c), EC 5.4.2.2, 5.4.2.5
   Glucose-1-phosphate ⇌ D-glucose-6-phosphate  (cytosol)
   Genes: 1613__SBML_DOT SBML_DOT__peg_._1441 or 1613__SBML_DOT SBML_DOT__peg_._934

15. alpha-D-Glucose 6-phosphate ketol-isomerase (rxn01977_c), EC 5.1.3.15, 5.3.1.9
   D-glucose-6-phosphate ⇌ beta-D-Glucose 6-phosphate  (cytosol)
   Genes: 1613__SBML_DOT SBML_DOT__peg_._1305 or 1613__SBML_DOT SBML_DOT__peg_._1306 or 1613__SBML_DOT SBML_DOT__peg_._731 or 1613__SBML_DOT SBML_DOT__peg_._811

16. beta-D-Glucose 6-phosphate ketol-isomerase (rxn02380_c), EC 5.3.1.9
   beta-D-Glucose 6-phosphate ⇌ D-fructose-6-phosphate  (cytosol)
   Genes: 1613__SBML_DOT SBML_DOT__peg_._1305 or 1613__SBML_DOT SBML_DOT__peg_._1306 or 1613__SBML_DOT SBML_DOT__peg_._731 or 1613__SBML_DOT SBML_DOT__peg_._811

17. ATP:beta-D-glucose 6-phosphotransferase (rxn01169_c), EC 2.7.1.1, 2.7.1.2
   ATP + beta-D-Glucose ⇌ ADP + H+ + beta-D-Glucose 6-phosphate  (cytosol)
   Genes: 1613__SBML_DOT SBML_DOT__peg_._189

18. D-glucose 1-epimerase (rxn01171_c), EC 5.1.3.3
   D-Glucose ⇌ beta-D-Glucose  (cytosol)
   Genes: 1613__SBML_DOT SBML_DOT__peg_._702